Pathway: Nucleotide metabolism - Blastomyces gilchristii
KEGG pathway bgh01232
Organism: Blastomyces gilchristii (Eukaryotes > Fungi > Ascomycetes > Eurotiomycetes)
Projected from a reference pathway through KEGG orthologs, so not all of it need apply to this organism.
Class: Pathway map

[Deoxyribonucleotide biosynthesis, ADP/GDP/CDP/UDP => dATP/dGTP/dCTP/dUTP (module M00053, complete in this genome)]
Step 1: ADP => dADP. dADP + Thioredoxin disulfide + H2O <=> Thioredoxin + ADP (R02017, EC 1.17.4.1). Catalysed by ribonucleoside-diphosphate reductase subunit M1: BDBG_04864; ribonucleoside-diphosphate reductase subunit M2: BDBG_08217.
Step 2: dADP <=> dATP. ATP + dADP <=> ADP + dATP (R01137, EC 2.7.4.6). Catalysed by nucleoside-diphosphate kinase: BDBG_01361.
Step 3: New starting compound: GDP => dGDP. dGDP + Thioredoxin disulfide + H2O <=> GDP + Thioredoxin (R02019, EC 1.17.4.1). Catalysed by ribonucleoside-diphosphate reductase subunit M1: BDBG_04864; ribonucleoside-diphosphate reductase subunit M2: BDBG_08217.
Step 4: dGDP <=> dGTP. ATP + dGDP <=> ADP + dGTP (R01857, EC 2.7.4.6). Catalysed by nucleoside-diphosphate kinase: BDBG_01361.
Step 5: New starting compound: CDP => dCDP. dCDP + Thioredoxin disulfide + H2O <=> Thioredoxin + CDP (R02024, EC 1.17.4.1). Catalysed by ribonucleoside-diphosphate reductase subunit M1: BDBG_04864; ribonucleoside-diphosphate reductase subunit M2: BDBG_08217.
Step 6: dCDP <=> dCTP. ATP + dCDP <=> ADP + dCTP (R02326, EC 2.7.4.6). Catalysed by nucleoside-diphosphate kinase: BDBG_01361.
Step 7: New starting compound: UDP <=> dUDP. dUDP + Thioredoxin disulfide + H2O <=> Thioredoxin + UDP (R02018, EC 1.17.4.1). Catalysed by ribonucleoside-diphosphate reductase subunit M1: BDBG_04864; ribonucleoside-diphosphate reductase subunit M2: BDBG_08217.
Step 8: dUDP <=> dUTP. ATP + dUDP <=> ADP + dUTP (R02331, EC 2.7.4.6). Catalysed by nucleoside-diphosphate kinase: BDBG_01361.

[Pyrimidine deoxyribonucleotide biosynthesis, UDP => dTTP (module M00938, complete in this genome)]
Step 1: UDP <=> dUDP. Reaction R02018 (BDBG_04864, BDBG_08217), as in step 7 of module M00053.
Step 2: dUDP <=> dUTP. Reaction R02331 (BDBG_01361), as in step 8 of module M00053.
Step 3: dUTP => dUMP. dUTP + H2O <=> dUMP + Diphosphate (R02100, EC 3.6.1.23). Catalysed by dUTP diphosphatase: BDBG_04461.
Step 4: dUMP => dTMP. dUMP + 5,10-Methylenetetrahydrofolate <=> Dihydrofolate + dTMP (R02101, EC 2.1.1.45). Catalysed by thymidylate synthase: BDBG_07184.
Step 5: dTMP => dTDP. ATP + dTMP <=> ADP + dTDP (R02094, EC 2.7.4.9). Catalysed by dTMP kinase: BDBG_01366.
Step 6: dTDP <=> dTTP. ATP + dTDP <=> ADP + dTTP (R02093, EC 2.7.4.6). Catalysed by nucleoside-diphosphate kinase: BDBG_01361.

[Adenine ribonucleotide degradation, AMP => Urate (module M00958, complete in this genome)]
Step 1: AMP => IMP. AMP + H2O <=> IMP + Ammonia (R00181, EC 3.5.4.6). Catalysed by AMP deaminase: BDBG_00144.
Step 2: IMP => Inosine. IMP + H2O <=> Inosine + Orthophosphate (R01126, EC 3.1.3.99, 3.1.3.-). Catalysed by IMP and pyridine-specific 5'-nucleotidase: BDBG_08713.
Step 3: From the substrate of step 1: AMP => Adenosine. Reaction R00183. No gene is listed for this step.
Step 4: Adenosine => Inosine. Adenosine + H2O <=> Inosine + Ammonia (R01560, EC 3.5.4.4). Catalysed by adenosine deaminase CECR1: BDBG_01391, BDBG_07117.
Step 5: Inosine <=> Hypoxanthine. Inosine + Orthophosphate <=> Hypoxanthine + alpha-D-Ribose 1-phosphate (R01863, EC 2.4.2.1). Catalysed by purine-nucleoside phosphorylase: BDBG_09434.
Step 6: Hypoxanthine => Xanthine. Hypoxanthine + NAD+ + H2O <=> Xanthine + NADH + H+ (R01768, EC 1.17.1.4). Catalysed by xanthine dehydrogenase/oxidase: BDBG_03499, BDBG_09398. Alternatively: Hypoxanthine + Oxygen + H2O <=> Xanthine + Hydrogen peroxide (R01769, EC 1.17.3.2). Catalysed by xanthine dehydrogenase/oxidase: BDBG_03499, BDBG_09398.
Step 7: Xanthine => Urate. Xanthine + NAD+ + H2O <=> Urate + NADH + H+ (R02103, EC 1.17.1.4). Catalysed by xanthine dehydrogenase/oxidase: BDBG_03499, BDBG_09398. Alternatively: Xanthine + H2O + Oxygen <=> Urate + Hydrogen peroxide (R02107, EC 1.17.3.2). Catalysed by xanthine dehydrogenase/oxidase: BDBG_03499, BDBG_09398.

[Adenine ribonucleotide biosynthesis, IMP => ADP,ATP (module M00049, complete in this genome)]
Step 1: IMP => N6-(1,2-Dicarboxyethyl)-AMP. GTP + IMP + L-Aspartate <=> GDP + Orthophosphate + N6-(1,2-Dicarboxyethyl)-AMP (R01135, EC 6.3.4.4). Catalysed by adenylosuccinate synthase: BDBG_03049.
Step 2: N6-(1,2-Dicarboxyethyl)-AMP => AMP. N6-(1,2-Dicarboxyethyl)-AMP <=> Fumarate + AMP (R01083, EC 4.3.2.2). Catalysed by adenylosuccinate lyase: BDBG_03633.
Step 3: AMP <=> ADP. ATP + AMP <=> 2 ADP (R00127, EC 2.7.4.3). Catalysed by adenylate kinase: BDBG_06047; adenylate kinase: BDBG_07663. Alternatively: Nucleoside triphosphate + AMP <=> NDP + ADP (R00333, EC 2.7.4.10). Catalysed by nucleoside-triphosphate--adenylate kinase: BDBG_09447.
Step 4: ADP <=> ATP. ATP + NDP <=> ADP + Nucleoside triphosphate (R00331, EC 2.7.4.6). Catalysed by nucleoside-diphosphate kinase: BDBG_01361.

[Guanine ribonucleotide biosynthesis, IMP => GDP,GTP (module M00050, complete in this genome)]
Step 1: IMP => Xanthosine 5'-phosphate. IMP + NAD+ + H2O <=> Xanthosine 5'-phosphate + NADH + H+ (R01130, EC 1.1.1.205). Catalysed by IMP dehydrogenase: BDBG_04756.
Step 2: Xanthosine 5'-phosphate => GMP. ATP + Xanthosine 5'-phosphate + Ammonia <=> AMP + Diphosphate + GMP (R01230, EC 6.3.5.2). Catalysed by GMP synthase (glutamine-hydrolysing): BDBG_07606. Alternatively: ATP + Xanthosine 5'-phosphate + L-Glutamine + H2O <=> AMP + Diphosphate + GMP + L-Glutamate (R01231, EC 6.3.5.2). Catalysed by GMP synthase (glutamine-hydrolysing): BDBG_07606.
Step 3: GMP <=> GDP. ATP + GMP <=> ADP + GDP (R00332, EC 2.7.4.8). Catalysed by guanylate kinase: BDBG_09531.
Step 4: GDP <=> GTP. ATP + GDP <=> ADP + GTP (R00330, EC 2.7.4.6). Catalysed by nucleoside-diphosphate kinase: BDBG_01361.

[Pyrimidine ribonucleotide biosynthesis, UMP => UDP/UTP,CDP/CTP (module M00052, complete in this genome)]
Step 1: UMP <=> UDP. ATP + UMP <=> ADP + UDP (R00158, EC 2.7.4.14). Catalysed by UMP-CMP kinase: BDBG_07968.
Step 2: UDP <=> UTP. ATP + UDP <=> ADP + UTP (R00156, EC 2.7.4.6). Catalysed by nucleoside-diphosphate kinase: BDBG_01361.
Step 3: UTP => CTP. ATP + UTP + Ammonia <=> ADP + Orthophosphate + CTP (R00571, EC 6.3.4.2). Catalysed by CTP synthase: BDBG_08491. Alternatively: ATP + UTP + L-Glutamine + H2O <=> ADP + Orthophosphate + CTP + L-Glutamate (R00573, EC 6.3.4.2). Catalysed by CTP synthase: BDBG_08491.
Step 4: CTP <=> CDP. ATP + CDP <=> ADP + CTP (R00570, EC 2.7.4.6). Catalysed by nucleoside-diphosphate kinase: BDBG_01361.

[Further reactions]
* Guanosine <=> Guanine. Guanosine + Orthophosphate <=> Guanine + alpha-D-Ribose 1-phosphate (R02147, EC 2.4.2.1). Catalysed by purine-nucleoside phosphorylase: BDBG_09434.
* ADP => AMP. ADP + H2O <=> AMP + Orthophosphate (R00122, EC 3.6.1.5). Catalysed by Golgi apyrase: BDBG_01088.
* Adenine <=> AMP. AMP + Diphosphate <=> Adenine + 5-Phospho-alpha-D-ribose 1-diphosphate (R00190, EC 2.4.2.7). Catalysed by adenine phosphoribosyltransferase: BDBG_06813.
* GDP => GMP. GDP + H2O <=> GMP + Orthophosphate (R00328, EC 3.6.1.5). Catalysed by Golgi apyrase: BDBG_01088.
* dGMP => Deoxyguanosine. dGMP + H2O <=> Deoxyguanosine + Orthophosphate (R01968, EC 3.1.3.89). Catalysed by 5'-deoxynucleotidase: BDBG_00675.
* Deoxyguanosine <=> Guanine. Deoxyguanosine + Orthophosphate <=> Guanine + 2-Deoxy-D-ribose 1-phosphate (R01969, EC 2.4.2.1). Catalysed by purine-nucleoside phosphorylase: BDBG_09434.
* dGMP <=> dGDP. ATP + dGMP <=> ADP + dGDP (R02090, EC 2.7.4.8). Catalysed by guanylate kinase: BDBG_09531.
* CDP => CMP. CDP + H2O <=> CMP + Orthophosphate (R00514, EC 3.6.1.5). Catalysed by Golgi apyrase: BDBG_01088.
* Cytosine => Uracil. Cytosine + H2O <=> Uracil + Ammonia (R00974, EC 3.5.4.1). Catalysed by cytosine/creatinine deaminase: BDBG_09012.
* Uracil => UMP. UMP + Diphosphate <=> Uracil + 5-Phospho-alpha-D-ribose 1-diphosphate (R00966, EC 2.4.2.9). Catalysed by uracil phosphoribosyltransferase: BDBG_02709, BDBG_07651.
* Uridine => UMP. ATP + Uridine <=> ADP + UMP (R00964, EC 2.7.1.48). Catalysed by uridine kinase: BDBG_17914.
* Uridine => UMP. GTP + Uridine <=> GDP + UMP (R00968, EC 2.7.1.48). Catalysed by uridine kinase: BDBG_17914.
* Uridine => Uracil. Uridine + H2O <=> Uracil + D-Ribose (R01080, EC 3.2.2.3). Catalysed by uridine nucleosidase: BDBG_04986.
* Cytidine => CMP. ATP + Cytidine <=> ADP + CMP (R00513, EC 2.7.1.48). Catalysed by uridine kinase: BDBG_17914.
* CMP <=> CDP. ATP + CMP <=> ADP + CDP (R00512, EC 2.7.4.14). Catalysed by UMP-CMP kinase: BDBG_07968.
* Cytidine => CMP. GTP + Cytidine <=> GDP + CMP (R00517, EC 2.7.1.48). Catalysed by uridine kinase: BDBG_17914.
* dCMP => dUMP. dCMP + H2O <=> dUMP + Ammonia (R01663, EC 3.5.4.12). Catalysed by dCMP deaminase: BDBG_09496.
* dUMP => dUDP. ATP + dUMP <=> ADP + dUDP (R02098, EC 2.7.4.9). Catalysed by dTMP kinase: BDBG_01366.
* dUMP => Deoxyuridine. dUMP + H2O <=> Deoxyuridine + Orthophosphate (R02102, EC 3.1.3.89). Catalysed by 5'-deoxynucleotidase: BDBG_00675.
* dCMP => Deoxycytidine. dCMP + H2O <=> Deoxycytidine + Orthophosphate (R01664, EC 3.1.3.89). Catalysed by 5'-deoxynucleotidase: BDBG_00675.
* dCMP <=> dCDP. ATP + dCMP <=> ADP + dCDP (R01665, EC 2.7.4.14). Catalysed by UMP-CMP kinase: BDBG_07968.
* dTMP => Thymidine. dTMP + H2O <=> Thymidine + Orthophosphate (R01569, EC 3.1.3.89). Catalysed by 5'-deoxynucleotidase: BDBG_00675.
* dTDP => dTMP. dTDP + H2O <=> dTMP + Orthophosphate (R02092, EC 3.6.1.5). Catalysed by Golgi apyrase: BDBG_01088.
* dTTP => dTDP. dTTP + H2O <=> dTDP + Orthophosphate (R02095, EC 3.6.1.5). Catalysed by Golgi apyrase: BDBG_01088.
* dTTP => dTMP. dTTP + H2O <=> dTMP + Diphosphate (R11323, EC 3.6.1.-). Catalysed by nucleoside triphosphate pyrophosphatase: BDBG_06454.
* Adenosine <=> AMP. ATP + Adenosine <=> ADP + AMP (R00185, EC 2.7.1.20). Catalysed by adenosine kinase: BDBG_03654.
* Adenosine <=> Adenine. Adenosine + Orthophosphate <=> Adenine + alpha-D-Ribose 1-phosphate (R01561, EC 2.4.2.1). Catalysed by purine-nucleoside phosphorylase: BDBG_09434.
* Xanthosine <=> Xanthine. Xanthosine + Orthophosphate <=> Xanthine + alpha-D-Ribose 1-phosphate (R02297, EC 2.4.2.1). Catalysed by purine-nucleoside phosphorylase: BDBG_09434.
* ATP => ADP. ATP + H2O <=> ADP + Orthophosphate (R00086, EC 3.6.1.5). Catalysed by Golgi apyrase: BDBG_01088.
* GTP => GDP. GTP + H2O <=> GDP + Orthophosphate (R00335, EC 3.6.1.5). Catalysed by Golgi apyrase: BDBG_01088.
* UTP => UDP. UTP + H2O <=> UDP + Orthophosphate (R00159, EC 3.6.1.5). Catalysed by Golgi apyrase: BDBG_01088.
* UTP => UMP. UTP + H2O <=> UMP + Diphosphate (R00662, EC 3.6.1.-). Catalysed by nucleoside triphosphate pyrophosphatase: BDBG_06454.
* CTP => CMP. CTP + H2O <=> CMP + Diphosphate (R00515, EC 3.6.1.-). Catalysed by nucleoside triphosphate pyrophosphatase: BDBG_06454.
* CTP => CDP. CTP + H2O <=> CDP + Orthophosphate (R00569, EC 3.6.1.5). Catalysed by Golgi apyrase: BDBG_01088.
* XTP => Xanthosine 5'-phosphate. XTP + H2O <=> Xanthosine 5'-phosphate + Diphosphate (R02720, EC 3.6.1.66). Catalysed by XTP/dITP diphosphohydrolase: BDBG_07662.
* dIDP <=> dITP. ATP + dIDP <=> ADP + dITP (R03530, EC 2.7.4.6). Catalysed by nucleoside-diphosphate kinase: BDBG_01361.
* dITP => 2'-Deoxyinosine 5'-phosphate. dITP + H2O <=> 2'-Deoxyinosine 5'-phosphate + Diphosphate (R03531, EC 3.6.1.66). Catalysed by XTP/dITP diphosphohydrolase: BDBG_07662.
* 2'-Deoxyinosine 5'-phosphate => Deoxyinosine. 2'-Deoxyinosine 5'-phosphate + H2O <=> Deoxyinosine + Orthophosphate (R12958, EC 3.1.3.89). Catalysed by 5'-deoxynucleotidase: BDBG_00675.
* Deoxyinosine <=> Hypoxanthine. Deoxyinosine + Orthophosphate <=> Hypoxanthine + 2-Deoxy-D-ribose 1-phosphate (R02748, EC 2.4.2.1). Catalysed by purine-nucleoside phosphorylase: BDBG_09434.
* ITP => IDP. ITP + H2O <=> IDP + Orthophosphate (R00719, EC 3.6.1.5). Catalysed by Golgi apyrase: BDBG_01088.
* IDP <=> ITP. ATP + IDP <=> ADP + ITP (R00722, EC 2.7.4.6). Catalysed by nucleoside-diphosphate kinase: BDBG_01361.
* IDP => IMP. IDP + H2O <=> IMP + Orthophosphate (R00961, EC 3.6.1.5). Catalysed by Golgi apyrase: BDBG_01088.
* dAMP <=> dADP. ATP + dAMP <=> ADP + dADP (R01547, EC 2.7.4.3). Catalysed by adenylate kinase: BDBG_06047; adenylate kinase: BDBG_07663.
* dAMP => Deoxyadenosine. dAMP + H2O <=> Deoxyadenosine + Orthophosphate (R02088, EC 3.1.3.89). Catalysed by 5'-deoxynucleotidase: BDBG_00675.
* Deoxyadenosine => Deoxyinosine. Deoxyadenosine + H2O <=> Deoxyinosine + Ammonia (R02556, EC 3.5.4.4). Catalysed by adenosine deaminase CECR1: BDBG_01391, BDBG_07117.
* Deoxyadenosine <=> Adenine. Deoxyadenosine + Orthophosphate <=> Adenine + 2-Deoxy-D-ribose 1-phosphate (R02557, EC 2.4.2.1). Catalysed by purine-nucleoside phosphorylase: BDBG_09434.

[Modules complete in this genome]
* Adenine ribonucleotide biosynthesis, IMP => ADP,ATP (M00049)
* Guanine ribonucleotide biosynthesis, IMP => GDP,GTP (M00050)
* Pyrimidine ribonucleotide biosynthesis, UMP => UDP/UTP,CDP/CTP (M00052)
* Deoxyribonucleotide biosynthesis, ADP/GDP/CDP/UDP => dATP/dGTP/dCTP/dUTP (M00053)
* Pyrimidine deoxyribonucleotide biosynthesis, UDP => dTTP (M00938)
* Adenine ribonucleotide degradation, AMP => Urate (M00958)
